Alanine, aspartate and glutamate metabolism - Halomonas sp. 'Soap Lake #7'
KEGG pathway haso00250
Organism: Halomonas sp. 'Soap Lake #7' (Prokaryotes > Bacteria > other Gammaproteobacteria > Halomonas)
Genes are placed on KEGG's reference pathway by orthology. The organism may not use every step.
Only part of this genome's gene assignments is listed here.
Class: Metabolism > Amino acid metabolism

[GABA (gamma-Aminobutyrate) shunt (module M00027, complete in this genome)]
1) L-Glutamate => 4-Aminobutanoate. L-Glutamate <=> 4-Aminobutanoate + CO2 (R00261, EC 4.1.1.15). Catalysed by glutamate decarboxylase: B2G49_18230.
2) 4-Aminobutanoate <=> Succinate semialdehyde. 4-Aminobutanoate + 2-Oxoglutarate <=> Succinate semialdehyde + L-Glutamate (R01648, EC 2.6.1.19). Catalysed by 4-aminobutyrate aminotransferase / (S)-3-amino-2-methylpropionate transaminase / 5-aminovalerate transaminase: B2G49_11390, B2G49_13030, B2G49_15410.
3) Succinate semialdehyde => Succinate. Succinate semialdehyde + NAD+ + H2O <=> Succinate + NADH + H+ (R00713, EC 1.2.1.16). Catalysed by succinate-semialdehyde dehydrogenase / glutarate-semialdehyde dehydrogenase: B2G49_02435, gabD (B2G49_06560), gabD (B2G49_11395), gabD (B2G49_15415), gabD (B2G49_17240). Alternatively: Succinate semialdehyde + NADP+ + H2O <=> Succinate + NADPH + H+ (R00714, EC 1.2.1.16, 1.2.1.79). Catalysed by succinate-semialdehyde dehydrogenase / glutarate-semialdehyde dehydrogenase: B2G49_02435, gabD.

[Further reactions]
- L-Glutamate <=> Ammonia + 2-Oxoglutarate. L-Glutamate + NAD+ + H2O <=> 2-Oxoglutarate + Ammonia + NADH + H+ (R00243, EC 1.4.1.2). Catalysed by glutamate dehydrogenase: B2G49_03465.
- L-Glutamate <=> Ammonia + 2-Oxoglutarate. L-Glutamate + NADP+ + H2O <=> 2-Oxoglutarate + Ammonia + NADPH + H+ (R00248, EC 1.4.1.13, 1.4.1.4). Catalysed by glutamate dehydrogenase (NADP+): B2G49_04410, B2G49_20635; glutamate synthase (NADPH) large chain: B2G49_12945; glutamate synthase (NADPH) small chain: B2G49_12940.
- L-Glutamine + 2-Oxoglutarate => L-Glutamate. 2 L-Glutamate + NADP+ <=> L-Glutamine + 2-Oxoglutarate + NADPH + H+ (R00114, EC 1.4.1.13). Catalysed by glutamate synthase (NADPH) large chain: B2G49_12945; glutamate synthase (NADPH) small chain: B2G49_12940.
- L-Glutamate => L-Glutamine. ATP + L-Glutamate + Ammonia <=> ADP + Orthophosphate + L-Glutamine (R00253, EC 6.3.1.2). Catalysed by glutamine synthetase: B2G49_15465, B2G49_20400.
- L-Glutamine => Ammonia + L-Glutamate. L-Glutamine + H2O <=> L-Glutamate + Ammonia (R00256, EC 3.5.1.2, 6.3.5.5). Catalysed by glutaminase: B2G49_08965; carbamoyl-phosphate synthase large subunit: carB (B2G49_20880); carbamoyl-phosphate synthase small subunit: B2G49_20875.
- L-Glutamine => Carbamoyl phosphate. 2 ATP + L-Glutamine + HCO3- + H2O <=> 2 ADP + Orthophosphate + L-Glutamate + Carbamoyl phosphate (R00575, EC 6.3.5.5). Catalysed by carbamoyl-phosphate synthase large subunit: carB; carbamoyl-phosphate synthase small subunit: B2G49_20875.
- 2-Oxoglutaramate => 2-Oxoglutarate. 2-Oxoglutaramate + H2O <=> 2-Oxoglutarate + Ammonia (R00269, EC 3.5.1.3). Catalysed by omega-amidase: B2G49_07650.
- L-Glutamine => D-Glucosamine 6-phosphate. L-Glutamine + D-Fructose 6-phosphate <=> L-Glutamate + D-Glucosamine 6-phosphate (R00768, EC 2.6.1.16). Catalysed by glutamine---fructose-6-phosphate transaminase (isomerizing): B2G49_03205, B2G49_18825.
- L-Glutamine => 5-Phosphoribosylamine. 5-Phosphoribosylamine + Diphosphate + L-Glutamate <=> L-Glutamine + 5-Phospho-alpha-D-ribose 1-diphosphate + H2O (R01072, EC 2.4.2.14). Catalysed by amidophosphoribosyltransferase: B2G49_08330.
- (S)-1-Pyrroline-5-carboxylate <=> L-Glutamate. (S)-1-Pyrroline-5-carboxylate + NAD+ + 2 H2O <=> L-Glutamate + NADH + H+ (R00707, EC 1.2.1.88). Catalysed by RHH-type transcriptional regulator, proline utilization regulon repressor / proline dehydrogenase / delta 1-pyrroline-5-carboxylate dehydrogenase: B2G49_09835, B2G49_09845.
- (S)-1-Pyrroline-5-carboxylate <=> L-Glutamate. (S)-1-Pyrroline-5-carboxylate + NADP+ + 2 H2O <=> L-Glutamate + NADPH + H+ (R00708, EC 1.2.1.88). Catalysed by RHH-type transcriptional regulator, proline utilization regulon repressor / proline dehydrogenase / delta 1-pyrroline-5-carboxylate dehydrogenase: B2G49_09835, B2G49_09845.
- L-Alanine <=> Pyruvate. L-Alanine + 2-Oxoglutarate <=> Pyruvate + L-Glutamate (R00258, EC 2.6.1.2). Catalysed by alanine-synthesizing transaminase: B2G49_03515.
- Pyruvate => L-Alanine. L-Alanine + NAD+ + H2O <=> Pyruvate + Ammonia + NADH + H+ (R00396, EC 1.4.1.1). Catalysed by alanine dehydrogenase: B2G49_13990.
- 2-Oxosuccinamate => Oxaloacetate. 2-Oxosuccinamate + H2O <=> Oxaloacetate + Ammonia (R00348, EC 3.5.1.3). Catalysed by omega-amidase: B2G49_07650.
- L-Aspartate <=> Oxaloacetate. L-Aspartate + 2-Oxoglutarate <=> Oxaloacetate + L-Glutamate (R00355, EC 2.6.1.1). Catalysed by aspartate aminotransferase: B2G49_08300.
- L-Aspartate => Oxaloacetate. L-Aspartate + H2O + Oxygen <=> Oxaloacetate + Ammonia + Hydrogen peroxide (R00357, EC 1.4.3.16). Catalysed by L-aspartate oxidase: B2G49_10320.
- L-Aspartate => L-Alanine. L-Aspartate <=> L-Alanine + CO2 (R00397, EC 4.1.1.12). Catalysed by aspartate 4-decarboxylase: B2G49_18225.
- L-Asparagine => L-Aspartate. L-Asparagine + H2O <=> L-Aspartate + Ammonia (R00485, EC 3.5.1.1). Catalysed by L-asparaginase: ansA (B2G49_00735), B2G49_08045, B2G49_15710.
- L-Aspartate => N6-(1,2-Dicarboxyethyl)-AMP. GTP + IMP + L-Aspartate <=> GDP + Orthophosphate + N6-(1,2-Dicarboxyethyl)-AMP (R01135, EC 6.3.4.4). Catalysed by adenylosuccinate synthase: B2G49_04970.
- N6-(1,2-Dicarboxyethyl)-AMP => Fumarate. N6-(1,2-Dicarboxyethyl)-AMP <=> Fumarate + AMP (R01083, EC 4.3.2.2). Catalysed by adenylosuccinate lyase: B2G49_03380.
- L-Aspartate => N-Carbamoyl-L-aspartate. Carbamoyl phosphate + L-Aspartate <=> Orthophosphate + N-Carbamoyl-L-aspartate (R01397, EC 2.1.3.2). Catalysed by aspartate carbamoyltransferase catalytic subunit: B2G49_19255.
- L-Aspartate => N-(L-Arginino)succinate. ATP + L-Citrulline + L-Aspartate <=> AMP + Diphosphate + N-(L-Arginino)succinate (R01954, EC 6.3.4.5). Catalysed by argininosuccinate synthase: B2G49_06620.
- N-(L-Arginino)succinate => Fumarate. N-(L-Arginino)succinate <=> Fumarate + L-Arginine (R01086, EC 4.3.2.1). Catalysed by argininosuccinate lyase: B2G49_18055.

[Modules complete in this genome]
- GABA (gamma-Aminobutyrate) shunt (M00027)
